Synthesis and degradation of ketone bodies in Sanguibacter keddieii (strain ATCC 51767 / DSM 10542 / NCFB 3025 / ST-74)
Subsystem of Path2Models BMID000000141078, a genome-scale metabolic model of Sanguibacter keddieii (strain ATCC 51767 / DSM 10542 / NCFB 3025 / ST-74). It holds 1 reaction and 1 gene.
The model assigns no subsystems; reactions are grouped by the KEGG pathway of their KEGG reaction, so a group may be only a fragment of its pathway. Arrows are two-way because the pipeline did not curate directions.

reaction | equation | compartment | EC | gene rule | PMID
Acetyl-CoA:acetyl-CoA C-acetyltransferase | CoA + acetoacetyl-CoA(4-) ⇌ 2 acetyl-CoA(4-) | intracellular | 2.3.1.16, 2.3.1.9 | Sked_34950 | -